sucrose synthesis, gluconeogenesis, glycolysis in Arabidopsis thaliana
Subsystem of Result_Arabidopsis_CoreModel (ankueken/SCC), a genome-scale metabolic model of Arabidopsis thaliana. It holds 5 reactions and 10 genes.

1. TP isomerase, EC 5.3.1.1
   Glyceraldehyde 3-phosphate => Dihydroxyacetone phosphate  (cytosol)
   Genes: 2*(TPI [AT3G55440] or TIM [AT2G21170])

2. TP isomerase, EC 5.3.1.1
   Dihydroxyacetone phosphate => Glyceraldehyde 3-phosphate  (cytosol)
   Genes: 2*(TPI [AT3G55440] or TIM [AT2G21170])

3. FBP aldolase, EC 4.1.2.13
   Glyceraldehyde 3-phosphate + Dihydroxyacetone phosphate => Fructose 1,6-bisphosphate  (cytosol)
   Genes: 4*(FBA7 [AT4G26520] or FBA5 [AT4G26530] or FBA8 [AT3G52930] or FBA6 [AT2G36460] or FBA4 [AT5G03690])

4. FBP aldolase, EC 4.1.2.13
   Fructose 1,6-bisphosphate => Glyceraldehyde 3-phosphate + Dihydroxyacetone phosphate  (cytosol)
   Genes: 4*(FBA7 [AT4G26520] or FBA5 [AT4G26530] or FBA8 [AT3G52930] or FBA6 [AT2G36460] or FBA4 [AT5G03690])

5. FBPase_c, EC 3.1.3.11
   Fructose 1,6-bisphosphate + H2O, water => Orthophosphate + Fructose 6-phosphate  (cytosol)
   Genes: 4*(FBP [AT1G43670])

Genes: 2*, TPI, TIM, 4*, FBA7, FBA5, FBA8, FBA6, FBA4, FBP